A KEGG organism pathway
Organism: Asticcacaulis sp. MM231 (Prokaryotes > Bacteria > Alphaproteobacteria > Asticcacaulis)
Genes are placed on KEGG's reference pathway by orthology. The organism may not use every step.
Only part of this genome's gene assignments is listed here.

Reactions
L-Glutamate => 2-Oxoglutarate. L-Glutamate + NAD+ + H2O <=> 2-Oxoglutarate + Ammonia + NADH + H+ (R00243, EC 1.4.1.2). Catalysed by glutamate dehydrogenase: gdhB (MMA231_00161).
Taurine => 5-L-Glutamyl-taurine. (5-L-Glutamyl)-peptide + Taurine <=> Peptide + 5-L-Glutamyl-taurine (R01687, EC 2.3.2.2). Catalysed by gamma-glutamyltranspeptidase / glutathione hydrolase: ggt (MMA231_01165).

Name of this pathway: Taurine and hypotaurine metabolism - Asticcacaulis sp. MM231
KEGG pathway astm00430
Class: Metabolism > Metabolism of other amino acids
